Biosynthesis of various plant secondary metabolites - Listeria monocytogenes 08-5578 (serotype 1/2a)
KEGG pathway lmn00999
Organism: Listeria monocytogenes 08-5578 (serotype 1/2a) (Prokaryotes > Bacteria > Bacilli > Listeria)
The steps and any description are KEGG's general ones. This genome's genes are matched to them by orthology.
Class: Metabolism > Biosynthesis of other secondary metabolites

[Reactions]
  L-Methionine => S-Adenosyl-L-methionine. Orthophosphate + Diphosphate + S-Adenosyl-L-methionine <=> ATP + L-Methionine + H2O (R00177, EC 2.5.1.6). Catalysed by S-adenosylmethionine synthetase: metK (LM5578_1811).
  cis-beta-D-Glucosyl-2-hydroxycinnamate => cis-2-Hydroxycinnamate. cis-beta-D-Glucosyl-2-hydroxycinnamate + H2O <=> cis-2-Hydroxycinnamate + D-Glucose (R04998, EC 3.2.1.21). Catalysed by beta-glucosidase: LM5578_0078, LM5578_1929; beta-glucosidase: LM5578_0406.
  3-Dehydroshikimate => 3,5-Dehydroshikimate. 3-Dehydroshikimate + NADP+ <=> 3,5-Dehydroshikimate + NADPH + H+ (R12885, EC 1.1.1.25). Catalysed by shikimate dehydrogenase: LM5578_1632.
